Cardiolipin Biosynthesis CL(14:0/18:0/18:3(9Z,12Z,15Z)/20:0) (SMP0083042, PW084060)

Organism: Caenorhabditis elegans
Category: Metabolic

Description:
Cardiolipin (CL) is an important component of the inner mitochondrial membrane where it constitutes about 20% of the total lipid composition. It is essential for the optimal function of numerous enzymes that are involved in mitochondrial energy metabolism (Wikipedia). Cardiolipin biosynthesis occurs mainly in the mitochondria, but there also exists an alternative synthesis route for CDP-diacylglycerol that takes place in the endoplasmic reticulum. This second route may supplement this pathway. All membrane-localized enzymes are coloured dark green in the image. First, dihydroxyacetone phosphate (or glycerone phosphate) from glycolysis is used by the cytosolic enzyme glycerol-3-phosphate dehydrogenase [NAD(+)] to synthesize sn-glycerol 3-phosphate. Second, the mitochondrial outer membrane enzyme glycerol-3-phosphate acyltransferase esterifies an acyl-group to the sn-1 position of sn-glycerol 3-phosphate to form 1-acyl-sn-glycerol 3-phosphate (lysophosphatidic acid or LPA). Third, the enzyme 1-acyl-sn-glycerol-3-phosphate acyltransferase converts LPA into phosphatidic acid (PA or 1,2-diacyl-sn-glycerol 3-phosphate) by esterifying an acyl-group to the sn-2 position of the glycerol backbone. PA is then transferred to the inner mitochondrial membrane to continue cardiolipin synthesis. Fourth, magnesium-dependent phosphatidate cytidylyltransferase catalyzes the conversion of PA into CDP-diacylglycerol. Fifth, CDP-diacylglycerol--glycerol-3-phosphate 3-phosphatidyltransferase synthesizes phosphatidylglycerophosphate (PGP). Sixth, phosphatidylglycerophosphatase and protein-tyrosine phosphatase dephosphorylates PGP to form phosphatidylglycerol (PG). Last, cardiolipin synthase catalyzes the synthesis of cardiolipin by transferring a phosphatidyl group from a second CDP-diacylglycerol to PG.

Steps:
1. NADH + Dihydroxyacetone phosphate + Hydrogen Ion => NAD + Glycerol 3-phosphate; enzyme: Glycerol-3-phosphate dehydrogenase [NAD(+)], cytoplasmic (gpdh-2)
2. Tetradecanoyl-CoA + Glycerol 3-phosphate => Coenzyme A + LPA(14:0/0:0); enzyme: Probable glycerol-3-phosphate acyltransferase, mitochondrial (acl-6)
3. Stearoyl-CoA + LPA(14:0/0:0) => Coenzyme A + PA(14:0/18:0); enzyme: Putative 1-acyl-sn-glycerol-3-phosphate acyltransferase acl-1 (acl-1)
4. Transport: PA(14:0/18:0) [Mitochondrial Outer Membrane] => PA(14:0/18:0) [Mitochondrial Inner Membrane]
5. Cytidine triphosphate + PA(14:0/18:0) => CDP-DG(14:0/18:0) + Pyrophosphate; enzyme: Phosphatidate cytidylyltransferase (cdgs-1); EC 2.7.7.41
6. CDP-DG(14:0/18:0) + Glycerol 3-phosphate => Cytidine monophosphate + PGP(14:0/18:0); enzyme: CDP-diacylglycerol--glycerol-3-phosphate 3-phosphatidyltransferase (pgs-1); EC 2.7.8.5
7. Water + PGP(14:0/18:0) => PG(14:0/18:0) + Phosphate; enzyme: Uncharacterized protein (F13D11.3)
8. CDP-DG(18:3(9Z,12Z,15Z)/20:0) + PG(14:0/18:0) => CL(14:0/18:0/18:3(9Z,12Z,15Z)/20:0) + Cytidine monophosphate; enzyme: Probable cardiolipin synthase (CMP-forming) (crls-1)

Linked pathways:
Glycolysis via Dihydroxyacetone phosphate

Proteins:
Probable glycerol-3-phosphate dehydrogenase 2 (gpdh-2, P34517); Probable cardiolipin synthase (CMP-forming) (crls-1, O01916); Uncharacterized protein (F13D11.3, Q19388); CDP-diacylglycerol--glycerol-3-phosphate 3-phosphatidyltransferase (pgs-1, Q9BL79); Phosphatidate cytidylyltransferase (cdgs-1, P53439); Putative 1-acyl-sn-glycerol-3-phosphate acyltransferase acl-1 (acl-1, Q93841); Probable glycerol-3-phosphate acyltransferase, mitochondrial (acl-6, Q22949)

Metabolites:
CDP-DG(14:0/18:0); CDP-DG(18:3(9Z,12Z,15Z)/20:0); CL(14:0/18:0/18:3(9Z,12Z,15Z)/20:0); Coenzyme A; Cytidine monophosphate; Cytidine triphosphate; Dihydroxyacetone phosphate; Glycerol 3-phosphate; Hydrogen Ion; LPA(14:0/0:0); NAD; NADH; PA(14:0/18:0); PG(14:0/18:0); PGP(14:0/18:0); Phosphate; Pyrophosphate; Stearoyl-CoA; Tetradecanoyl-CoA; Water